Porphyrin metabolism - Lysobacter sp. CW239
KEGG pathway lyw00860
Organism: Lysobacter sp. CW239 (Prokaryotes > Bacteria > other Gammaproteobacteria > Lysobacter)
Genes are placed on KEGG's reference pathway by orthology. The organism may not use every step.
Only part of this genome's gene assignments is listed here.
Class: Metabolism > Metabolism of cofactors and vitamins

Porphyrins are a group of chemical compounds with the backbone ring structure consisting of four linked pyrrole units. Metal complexes of porphyrins, as well as those of corrinoids with the one-carbon shorter ring structure, play important biological roles. They include iron-containing heme, magnesium-containing chlorophyll, nickel-containing coenzyme F430 and cobalt-containing cobamide (such as vitamin B12 coenzyme) as shown in this map.

Heme biosynthesis, plants and bacteria, glutamate => heme (module M00121, complete in this genome):
1. L-Glutamate => L-Glutamyl-tRNA(Glu). tRNA(Glu) + L-Glutamate + ATP <=> L-Glutamyl-tRNA(Glu) + Diphosphate + AMP (R05578, EC 6.1.1.17). Catalysed by glutamyl-tRNA synthetase: gltX (H2514_03065).
2. L-Glutamyl-tRNA(Glu) => (S)-4-Amino-5-oxopentanoate. Reaction R04109.
3. (S)-4-Amino-5-oxopentanoate => 5-Aminolevulinate. 5-Aminolevulinate <=> (S)-4-Amino-5-oxopentanoate (R02272, EC 5.4.3.8). Catalysed by glutamate-1-semialdehyde 2,1-aminomutase: hemL (H2514_10970).
4. 5-Aminolevulinate => Porphobilinogen. 2 5-Aminolevulinate <=> Porphobilinogen + 2 H2O (R00036, EC 4.2.1.24). Catalysed by porphobilinogen synthase: hemB (H2514_12800).
5. Porphobilinogen => Hydroxymethylbilane. 4 Porphobilinogen + H2O <=> Hydroxymethylbilane + 4 Ammonia (R00084, EC 2.5.1.61). Catalysed by hydroxymethylbilane synthase: hemC (H2514_00785).
6. Hydroxymethylbilane => Uroporphyrinogen III. Reaction R03165.
7. Uroporphyrinogen III => Coproporphyrinogen III. Reaction R03197.
8. Coproporphyrinogen III => Protoporphyrinogen IX. Coproporphyrinogen III + Oxygen <=> Protoporphyrinogen IX + 2 CO2 + 2 H2O (R03220, EC 1.3.3.3). Catalysed by coproporphyrinogen III oxidase: hemF (H2514_12660). Alternatively: Coproporphyrinogen III + 2 S-Adenosyl-L-methionine <=> Protoporphyrinogen IX + 2 CO2 + 2 L-Methionine + 2 5'-Deoxyadenosine (R06895, EC 1.3.98.3). Catalysed by oxygen-independent coproporphyrinogen III oxidase: hemN (H2514_11450).
9. Protoporphyrinogen IX => Protoporphyrin. Reaction R03222 or R09489 or R12605.
10. Protoporphyrin => Heme. Protoporphyrin + Fe2+ <=> Heme + 2 H+ (R00310, EC 4.98.1.1). Catalysed by protoporphyrin/coproporphyrin ferrochelatase: hemH (H2514_00320).

Further reactions:
- Coproporphyrin III => Fe-coproporphyrin III. Fe-coproporphyrin III + 2 H+ <=> Coproporphyrin III + Fe2+ (R11329, EC 4.99.1.9). Catalysed by protoporphyrin/coproporphyrin ferrochelatase: hemH.

Modules complete in this genome:
- Heme biosynthesis, plants and bacteria, glutamate => heme (M00121)
